Alanine and aspartate metabolism in Staphylococcus aureus M1109
Subsystem of AGORA2 Staphylococcus aureus M1109, a genome-scale metabolic model of Staphylococcus aureus M1109, version 2.01. It holds 8 reactions and 8 genes.

- L-alanine + H2O + NAD+ -> H+ + NADH + Ammonium + Pyruvate in the cytosol. L-alanine dehydrogenase (EC 1.4.1.1), encoded by 1169265.3.2159.peg or 1169265.3.2430.peg.
- L-alanine <-> D-alanine in the cytosol. Alanine Racemase (EC 5.1.1.1), encoded by 1169265.3.11.peg.
- 2 D-alanine + ATP -> ADP + D-Alanyl-D-alanine + H+ + phosphate in the cytosol. D-alanine--D-alanine ligase (EC 6.3.2.4), no gene assigned.
- N(omega)-(L-Arginino)succinate <-> L-arginine + Fumarate in the cytosol. Argininosuccinate Lyase (EC 4.3.2.1), encoded by 1169265.3.1552_26.peg or 1169265.3.2631_25.peg.
- L-aspartate + ATP + L-citrulline -> AMP + N(omega)-(L-Arginino)succinate + H+ + Diphosphate in the cytosol. Argininosuccinate Synthase (EC 6.3.4.5), encoded by 1169265.3.1553_23.peg.
- L-aspartate + ATP + L-glutamine + H2O -> AMP + L-asparagine + L-glutamate + H+ + Diphosphate in the cytosol. Asparagine Synthase (Glutamine-Hydrolysing) (EC 6.3.5.4), no gene assigned.
- L-asparagine + H2O -> L-aspartate + Ammonium in the cytosol. L-Asparagine Amidohydrolase / Cyanoamino Acid Metabolism / Nitrogen Metabolism Ec:3.5.1.1 Ec:3.5.1.38, encoded by 1169265.3.2197_15.peg.
- 2-Oxoglutarate + L-aspartate <-> L-glutamate + Oxaloacetate in the cytosol. Aspartate Transaminase (EC 2.6.1.1), encoded by 1169265.3.2660.peg.

Genes: 1169265.3.2159.peg, 1169265.3.2430.peg, 1169265.3.11.peg, 1169265.3.1552_26.peg, 1169265.3.2631_25.peg, 1169265.3.1553_23.peg, 1169265.3.2660.peg, 1169265.3.2197_15.peg